One subsystem of AGORA 1.03 Faecalibacterium prausnitzii SL3/3, a genome-scale metabolic model of Faecalibacterium prausnitzii SL3/3: 7 reactions and 14 genes.

1. glutamate racemase, EC 5.1.1.3
   D-Glutamate ⇌ L-glutamate(1-)  (cytosol)
   Genes: 657322.3.peg.1553

2. Glutamine Synthetase, EC 6.3.1.2
   ATP + L-glutamate(1-) + Ammonium → ADP + L-glutamine + proton + hydrogenphosphate  (cytosol)
   Genes: 657322.3.peg.2770 or 657322.3.peg.2771

3. glutaminase, EC 1.4.1.13, 1.4.7.1, 3.5.1.2
   L-glutamine + Water → L-glutamate(1-) + Ammonium  (cytosol)
   Genes: g.2830.peg.1259

4. Glutamate Decarboxylase, EC 4.1.1.15
   L-glutamate(1-) + proton → 4-Aminobutanoate + carbon dioxide  (cytosol)
   Genes: g.2830.peg.1746

5. glutamate dehydrogenase (NADP), EC 1.4.1.13, 1.4.1.3, 1.4.1.4
   L-glutamate(1-) + Water + Nicotinamide adenine dinucleotide phosphate ⇌ 2-Oxoglutarate + proton + Nicotinamide adenine dinucleotide phosphate - reduced + Ammonium  (cytosol)
   Genes: 657322.3.peg.2065

6. L-Glutamate:NADP+ oxidoreductase (transaminating)
   2 L-glutamate(1-) + Nicotinamide adenine dinucleotide phosphate ⇌ 2-Oxoglutarate + L-glutamine + proton + Nicotinamide adenine dinucleotide phosphate - reduced  (cytosol)
   Genes: (g.2830.peg.675 or g.2830.peg.1239 or g.2830.peg.1685) and g.2830.peg.1000

7. glutamate synthase (NADPH), EC 1.4.1.13
   2-Oxoglutarate + L-glutamine + proton + Nicotinamide adenine dinucleotide phosphate - reduced → 2 L-glutamate(1-) + Nicotinamide adenine dinucleotide phosphate  (cytosol)
   Genes: 657322.3.peg.1271 or 657322.3.peg.2061 or 657322.3.peg.2062 or 657322.3.peg.2304

Subsystem: Glutamate metabolism